One subsystem of 16bestgem Ectocarpus sp7, a genome-scale metabolic model of Ectocarpus: 4 reactions and 14 genes.

reaction | equation | compartment | EC | gene rule | PMID
chitin amidohydrolase | chitin + H2O => chitosan + acetate | cytosol | - | Ec_08_004650_1 | -
Acetate:CoA ligase (AMP-forming) | coenzyme A + acetate + ATP <=> acetyl-CoA + diphosphate + AMP | cytosol | - | (Ec_01_001560_1) or (Ec_21_006210_1) or (Ec_04_001280_1) or (Ec_00_010980_1 and Ec_07_006170_1 and Ec_07_006170_2) | -
L-Malate glyoxylate-lyase (CoA-acetylating) | acetyl-CoA + H2O + glyoxylate => H+ + (S)-malate + coenzyme A | cytosol | - | Ec_12_003860_1 | -
(S)-Malate:NADP+ oxidoreductase(oxaloacetate-decarboxylating) | (S)-malate + NAD+ => NADH + pyruvate + CO2 | cytosol | - | (Ec_01_003680_1) or (Ec_07_002080_1 and Ec_07_002070_1 and Ec_07_002080_4) or (Ec_13_003780_1) or (Ec_15_004170_1) | -

Genes: Ec_01_003680_1, Ec_07_002080_1, Ec_07_002070_1, Ec_07_002080_4, Ec_13_003780_1, Ec_15_004170_1, Ec_01_001560_1, Ec_21_006210_1, Ec_04_001280_1, Ec_00_010980_1, Ec_07_006170_1, Ec_07_006170_2, Ec_08_004650_1, Ec_12_003860_1

Subsystem: chitin degradation to ethanol